Valine, leucine, and isoleucine metabolism in an organism or community that the file does not name
Subsystem of CfelisWinnie (maureencarey/paradigm), a genome-scale metabolic model of an organism or community that the file does not name. It holds 3 reactions and 3 genes.
The model file names no subsystems; reactions are grouped by the subsystem or pathway that their identifiers have in BiGG, VMH, KEGG or MetaCyc, so a group may be only a fragment of its pathway.

reaction | equation | compartment | EC | gene rule | PMID
3-isopropylmalate dehydrogenase | 3-Carboxy-2-hydroxy-4-methylpentanoate + Nicotinamide adenine dinucleotide => 3-Carboxy-4-methyl-2-oxopentanoate + H+ + Nicotinamide adenine dinucleotide - reduced | cytosol | 1.1.1.85 | CF000904.mRNA-p1 [CF000904_._mRNA-p1] | -
Leucine transaminase (irreversible) | 4-Methyl-2-oxopentanoate + L-Glutamate => 2-Oxoglutarate + L-Leucine | cytosol | 2.6.1.6, 2.6.1.67, 2.6.1.42 | CF003463.mRNA-p1 [CF003463_._mRNA-p1] | -
3-Methyl-2-oxobutanoate:lipoamide oxidoreductase(decarboxylating and acceptor-2-methylpropanoylating) | 3-Methyl-2-oxobutanoate + H+ + Lipoamide => S-(2-Methylpropanoyl)-dihydrolipoamide + CO2 | cytosol | 1.2.4.4 | CF002895.mRNA-p1 [CF002895_._mRNA-p1] | -

Genes: CF000904.mRNA-p1, CF003463.mRNA-p1, CF002895.mRNA-p1